One subsystem of Path2Models BMID000000142623, a genome-scale metabolic model of Staphylococcus aureus subsp. aureus T0131: 12 reactions and 18 genes.
The model assigns no subsystems; reactions are grouped by the KEGG pathway of their KEGG reaction, so a group may be only a fragment of its pathway. Arrows are two-way because the pipeline did not curate directions.

reaction | equation | compartment | EC | gene rule | PMID
Acetyl-CoA:acetyl-CoA C-acetyltransferase | CoA + acetoacetyl-CoA(4-) <-> 2 acetyl-CoA(4-) | intracellular | 2.3.1.16, 2.3.1.9 | SAT0131_00361 or SAT0131_00636 | -
Acetyl-CoA:carbon-dioxide ligase (ADP-forming) | H(+) + malonyl-CoA(5-) + ADP + phosphate <-> acetyl-CoA(4-) + ATP + bicarbonate | intracellular | 6.4.1.2 | SAT0131_01620 or SAT0131_01621 or SAT0131_01702 or SAT0131_01703 or SAT0131_01803 or SAT0131_01804 | -
beta-alanine:2-oxoglutarate aminotransferase | 3-oxopropanoate + L-glutamate <-> beta-alanine zwitterion + 2-oxoglutarate | intracellular | 2.6.1.19, 2.6.1.55 | SAT0131_02836 | -
L-Alanine:3-oxopropanoate aminotransferase | 3-oxopropanoate + L-alanine zwitterion <-> beta-alanine zwitterion + pyruvate | intracellular | 2.6.1.18 | SAT0131_02836 | -
ATP:propanoate adenylyltransferase | H(+) + ATP + propionate <-> diphosphate(3-) + propanoyl-AMP(1-) | intracellular | 2.8.3.1, 6.2.1.1, 6.2.1.17 | SAT0131_01837 or SAT0131_02842 | -
Propionyladenylate:CoA propionyltransferase | H(+) + AMP + propionyl-CoA(4-) <-> CoA + propanoyl-AMP(1-) | intracellular | 6.2.1.1, 6.2.1.17 | SAT0131_01837 or SAT0131_02842 | -
ATP:propanoate phosphotransferase | ATP + propionate <-> propanoyl phosphate + ADP | intracellular | 2.7.2.1, 2.7.2.15 | SAT0131_01814 | -
propanoyl-CoA:phosphate propanoyltransferase | CoA + propanoyl phosphate <-> propionyl-CoA(4-) + phosphate | intracellular | 2.3.1.8, 2.3.1.n10 | SAT0131_00650 | -
propanoyl-CoA:formate C-propanoyltransferase | formate + propionyl-CoA(4-) <-> CoA + 2-oxobutanoate | intracellular | 2.3.1.54 | SAT0131_00212 | -
2-Hydroxybutyrate:NAD+ oxidoreductase | H(+) + NADH(2-) + 2-oxobutanoate <-> 2-hydroxybutyrate + NAD(+) | intracellular | 1.1.1.27 | SAT0131_00231 or SAT0131_02834 | -
Succinate:CoA ligase (ADP-forming) | ADP + phosphate + succinyl-CoA(5-) <-> CoA + succinate(2-) + ATP | intracellular | 6.2.1.4, 6.2.1.5 | SAT0131_01295 or SAT0131_01296 | -
Succinate:CoA ligase (GDP-forming) | H(+) + CoA + succinate(2-) + GTP <-> GDP(2-) + phosphate + succinyl-CoA(5-) | intracellular | 6.2.1.4 | SAT0131_01295 or SAT0131_01296 | -

Genes: SAT0131_01295, SAT0131_01296, SAT0131_00361, SAT0131_00636, SAT0131_02836, SAT0131_01620, SAT0131_01621, SAT0131_01702, SAT0131_01703, SAT0131_01803, SAT0131_01804, SAT0131_00650, SAT0131_00212, SAT0131_01837, SAT0131_02842, SAT0131_01814, SAT0131_00231, SAT0131_02834

Subsystem: Propanoate metabolism